Pentose phosphate pathway in an organism or community that the file does not name
Subsystem of JX_bin_13_pep (JianfengLiu1/Biohydrogen_GEMs_iMeta), a genome-scale metabolic model of an organism or community that the file does not name. It holds 10 reactions and 10 genes.
The model file names no subsystems; reactions are grouped by the subsystem or pathway that their identifiers have in BiGG, VMH, KEGG or MetaCyc, so a group may be only a fragment of its pathway.

reaction | equation | compartment | EC | gene rule | PMID
6-phosphogluconate dehydratase | 6-Phospho-D-gluconate -> 2-Dehydro-3-deoxy-D-gluconate 6-phosphate + H2O | cytosol | 4.2.1.12 | JX_bin_13_GM000093 | -
2-dehydro-3-deoxy-phosphogluconate aldolase | 2-Dehydro-3-deoxy-D-gluconate 6-phosphate -> Glyceraldehyde 3-phosphate + Pyruvate | cytosol | 4.1.2.14, 4.1.2.55 | - | -
Transketolase | Alpha-D-Ribose 5-phosphate + D-Xylulose 5-phosphate <-> Glyceraldehyde 3-phosphate + Sedoheptulose 7-phosphate | cytosol | 2.2.1.1 | JX_bin_13_GM000580 or JX_bin_13_GM000581 or (JX_bin_13_GM000580 and JX_bin_13_GM000581) | -
Transketolase | D-Erythrose 4-phosphate + D-Xylulose 5-phosphate <-> D-Fructose 6-phosphate + Glyceraldehyde 3-phosphate | cytosol | 2.2.1.1 | JX_bin_13_GM000580 or JX_bin_13_GM000581 or (JX_bin_13_GM000580 and JX_bin_13_GM000581) | -
Phosphofructokinase (s7p) | ATP + Sedoheptulose 7-phosphate -> ADP + H+ + Sedoheptulose 1,7-bisphosphate | cytosol | 2.7.1.11 | JX_bin_13_GM000574 or JX_bin_13_GM000955 | -
Sedoheptulose 1,7-bisphosphate D-glyceraldehyde-3-phosphate-lyase | Sedoheptulose 1,7-bisphosphate <-> Dihydroxyacetone phosphate + D-Erythrose 4-phosphate | cytosol | 4.1.2.13 | JX_bin_13_GM000030 | -
Glucose 6 phosphate isomerase | D-Glucose 6-phosphate <-> Beta D glucose 6 phosphate | cytosol | 5.1.3.15, 5.3.1.9 | JX_bin_13_GM000744 | -
PPM2_2 | 2-deoxy-alpha-D-ribose 1-phosphate -> 2-Deoxy-D-ribose 5-phosphate + 2 H+ | cytosol | - | JX_bin_13_GM000193 | -
Ribose-5-phosphate isomerase | Alpha-D-Ribose 5-phosphate <-> D-Ribulose 5-phosphate | cytosol | 5.3.1.6 | JX_bin_13_GM000667 | -
Ribulose 5-phosphate 3-epimerase | D-Ribulose 5-phosphate <-> D-Xylulose 5-phosphate | cytosol | 5.1.3.1 | JX_bin_13_GM001127 | -